One subsystem of Pseudomonas_aeruginosa_RSW8_SEED_model (liaochen1988/Source_code_for_Pseudomonas_Metabolomics_Paper), a genome-scale metabolic model of Pseudomonas aeruginosa: 10 reactions and 14 genes.
The model file names no subsystems; reactions are grouped by the subsystem or pathway that their identifiers have in BiGG, VMH, KEGG or MetaCyc, so a group may be only a fragment of its pathway.

1. ATP:D-fructose-1-phosphate 6-phosphotransferase, EC 2.7.1.56
   ATP + D-fructose-1-phosphate <-> ADP + H+ + D-fructose-1,6-bisphosphate  (cytosol_0)
   Genes: fig|287.6647.peg.1529 and unknown gene

2. ATP:6-deoxy-L-galactose 1-phosphotransferase, EC 2.7.1.52
   ATP + L-Fucose <-> ADP + H+ + L-Fucose 1-phosphate  (cytosol_0)
   Genes: fig|287.6647.peg.1529

3. D-Fructose 1-phosphate D-glyceraldehyde-3-phosphate-lyase, EC 4.1.2.13
   D-fructose-1-phosphate <-> Glycerone-phosphate + D-Glyceraldehyde  (cytosol_0)
   Genes: fig|287.6647.peg.627

4. L-Rhamnulose-1-phosphate lactaldehyde-lyase, EC 4.1.2.19
   L-Rhamnulose 1-phosphate <-> Glycerone-phosphate + L-Lactaldehyde  (cytosol_0)
   Genes: fig|287.6647.peg.1471 or fig|287.6647.peg.2367

5. ATP:D-glyceraldehyde 3-phosphotransferase, EC 2.7.1.28
   ATP + D-Glyceraldehyde <-> ADP + H+ + Glyceraldehyde3-phosphate  (cytosol_0)
   Genes: fig|287.6647.peg.4717

6. D-Mannitol:NAD+ 2-oxidoreductase, EC 1.1.1.11, 1.1.1.124, 1.1.1.138
   NAD + D-Mannitol <-> NADH + H+ + D-Fructose  (cytosol_0)
   Genes: fig|287.6647.peg.3207

7. D-Mannose 6-phosphate 1,6-phosphomutase, EC 5.4.2.8
   D-mannose-6-phosphate <-> D-Mannose1-phosphate  (cytosol_0)
   Genes: fig|287.6647.peg.2230 or fig|287.6647.peg.6359

8. GTP:alpha-D-mannose-1-phosphate guanylyltransferase, EC 2.7.7.13
   GTP + D-Mannose1-phosphate <-> PPi + GDP-mannose  (cytosol_0)
   Genes: (fig|287.6647.peg.3323 or fig|287.6647.peg.6494 or fig|287.6647.peg.1539) or (fig|287.6647.peg.6494 or fig|287.6647.peg.1539 or fig|287.6647.peg.3323)

9. GDP mannose 4 6 hydro lyase GDP 4 dehydro 6 deoxy D mannose forming, EC 4.2.1.47
   GDP-mannose -> H2O + GDP-4-dehydro-D-rhamnose  (cytosol_0)
   Genes: fig|287.6647.peg.6495 or fig|287.6647.peg.6496

10. GDP-D-mannose:NAD+ 6-oxidoreductase, EC 1.1.1.132
   H2O + 2 NAD + GDP-mannose <-> 2 NADH + 3 H+ + GDP-D-mannuronate  (cytosol_0)
   Genes: fig|287.6647.peg.1551 or fig|287.6647.peg.1551

Genes: fig|287.6647.peg.6495, fig|287.6647.peg.6496, fig|287.6647.peg.3323, fig|287.6647.peg.6494, fig|287.6647.peg.1539, fig|287.6647.peg.4717, fig|287.6647.peg.1529, fig|287.6647.peg.1551, fig|287.6647.peg.627, fig|287.6647.peg.3207, fig|287.6647.peg.1471, fig|287.6647.peg.2367, fig|287.6647.peg.2230, fig|287.6647.peg.6359

Subsystem: Fructose and mannose metabolism